One subsystem of Path2Models BMID000000142496, a genome-scale metabolic model of Tistrella mobilis (strain KA081020-065): 7 reactions and 16 genes.
The model assigns no subsystems; reactions are grouped by the KEGG pathway of their KEGG reaction, so a group may be only a fragment of its pathway. Arrows are two-way because the pipeline did not curate directions.

reaction | equation | compartment | EC | gene rule | PMID
Homogentisate:oxygen 1,2-oxidoreductase (decyclizing) | H(+) + 4-maleylacetoacetate <-> homogentisate + dioxygen | intracellular | 1.13.11.5 | TMO_c0717 | -
4-fumarylacetoacetate fumarylhydrolase | H2O + 4-fumarylacetoacetate(2-) <-> H(+) + acetoacetate + fumarate(2-) | intracellular | 3.7.1.2 | TMO_2306 or TMO_c0716 | -
2-phenylacetamide hydro-lyase (nitrile-forming) | H2O + phenylacetonitrile <-> 2-phenylacetamide | intracellular | 4.2.1.84 | TMO_0454 or TMO_0455 or TMO_b0395 or TMO_b0396 | -
2-phenylacetamide amidohydrolase | H(+) + H2O + 2-phenylacetamide <-> H(+) + NH4(+) + phenylacetate | intracellular | 3.5.1.4 | TMO_0570 or TMO_1787 or TMO_b0047 or TMO_b0176 or TMO_b0262 or TMO_b0385 or TMO_b0404 or TMO_c0445 | -
R05551 | H2O + acrylamide <-> acrylate + NH4(+) | intracellular | 3.5.1.4, 3.5.1.49 | TMO_0570 or TMO_1787 or TMO_b0047 or TMO_b0176 or TMO_b0262 or TMO_b0385 or TMO_b0404 or TMO_c0445 | -
Acrylonitrile aminohydrolase | H(+) + 2 H2O + acrylonitrile <-> H(+) + acrylate + NH4(+) | intracellular | 3.5.5.1, 3.5.5.5, 3.5.5.7 | TMO_c0200 | -
acrylamide hydro-lyase | H2O + acrylonitrile <-> acrylamide | intracellular | 4.2.1.66, 4.2.1.84 | TMO_0454 or TMO_0455 or TMO_b0395 or TMO_b0396 | -

Genes: TMO_c0717, TMO_2306, TMO_c0716, TMO_0570, TMO_1787, TMO_b0047, TMO_b0176, TMO_b0262, TMO_b0385, TMO_b0404, TMO_c0445, TMO_0454, TMO_0455, TMO_b0395, TMO_b0396, TMO_c0200

Subsystem: Styrene degradation